Organism: Mus musculus
Category: Metabolic
Propagated by homology from PW034668

Description:
A triglyceride (TG, triacylglycerol, TAG, or triacylglyceride) is an ester derived from glycerol and three fatty acids. Triglycerides are the main constituents of body fat in humans and other animals, as well as vegetable fat. They are also present in the blood to enable the bidirectional transference of adipose fat and blood glucose from the liver, and are a major component of human skin oils (Wikipedia). De novo biosynthesis of triglycerides is also known as the phosphatidic acid pathway, and it is mainly associated with the liver and adipose tissue. All membrane-localized enzymes are coloured dark green in the image. First, dihydroxyacetone phosphate (or glycerone phosphate) from glycolysis is used by the cytosolic enzyme glycerol-3-phosphate dehydrogenase [NAD(+)] to synthesize sn-glycerol 3-phosphate. Second, the mitochondrial outer membrane enzyme glycerol-3-phosphate acyltransferase esterifies an acyl-group to the sn-1 position of sn-glycerol 3-phosphate to form 1-acyl-sn-glycerol 3-phosphate (lysophosphatidic acid or LPA). The next three steps are localized to the endoplasmic reticulum membrane. The enzyme 1-acyl-sn-glycerol-3-phosphate acyltransferase converts LPA into phosphatidic acid (1,2-diacyl-sn-glycerol 3-phosphate) by esterifying an acyl-group to the sn-2 position of the glycerol backbone. Next, magnesium-dependent phosphatidate phosphatase catalyzes the conversion of phosphatidic acid into diacylglycerol. Last, the enzyme diacylglycerol O-acyltransferase synthesizes triacylglycerol from diacylglycerol and a fatty acyl-CoA.

Proteins:
Diacylglycerol O-acyltransferase 1 (Dgat1, Q9Z2A7); Glycerol-3-phosphate acyltransferase 1, mitochondrial (Gpam, Q61586); Phosphatidate phosphatase LPIN1 (Lpin1, Q91ZP3); 1-acyl-sn-glycerol-3-phosphate acyltransferase beta (Agpat2, Q8K3K7); Glycerol-3-phosphate dehydrogenase [NAD(+)], cytoplasmic (Gpd1, P13707)

Metabolites:
Coenzyme A; DG(20:0/19:0/0:0); Dihydroxyacetone phosphate; Eicosanoyl-CoA; Glycerol 3-phosphate; Hydrogen Ion; Isotridecanoyl-CoA; LPA(20:0/0:0); NAD; NADH; Nonadecanoyl-CoA; PA(20:0/19:0); Phosphate; TG(20:0/19:0/i-13:0); Water

Reactions and transport:
1. NADH + Dihydroxyacetone phosphate + Hydrogen Ion => NAD + Glycerol 3-phosphate; catalysed by Glycerol-3-phosphate dehydrogenase [NAD(+)], cytoplasmic (Gpd1)
2. Eicosanoyl-CoA + Glycerol 3-phosphate => Coenzyme A + LPA(20:0/0:0); catalysed by Glycerol-3-phosphate acyltransferase 1, mitochondrial (Gpam)
3. Transport: LPA(20:0/0:0) [Mitochondrial Outer Membrane] => LPA(20:0/0:0) [Endoplasmic Reticulum Membrane]
4. LPA(20:0/0:0) + Nonadecanoyl-CoA => Coenzyme A + PA(20:0/19:0); catalysed by 1-acyl-sn-glycerol-3-phosphate acyltransferase beta (Agpat2)
5. Water + PA(20:0/19:0) => DG(20:0/19:0/0:0) + Phosphate; catalysed by Phosphatidate phosphatase LPIN1 (Lpin1)
6. DG(20:0/19:0/0:0) + Isotridecanoyl-CoA => Coenzyme A + TG(20:0/19:0/i-13:0); catalysed by Diacylglycerol O-acyltransferase 1 (Dgat1)

Linked pathways:
Glycolysis via Dihydroxyacetone phosphate

References:
PMID 8944226

Pathway: De Novo Triacylglycerol Biosynthesis TG(20:0/19:0/i-13:0) (SMP0101897, PW102937)